AGORA2 Bacillus cereus IS075: Methionine and cysteine metabolism
Organism: Bacillus cereus IS075
38 reactions and 74 genes.

1. 2-Hydroxy-3-keto-5-methylthiopentenyl-1-phosphate isomerase (HKMPPI), EC 5.3.2.5
   2-Hydroxy-3-keto-5-methylthiopentenyl-1-phosphate -> 2,3-diketo-5-methylthio-1-phosphopentane  (cytosol)
   Genes: IAU_RS12575 or WP_000014185.1

2. Acireductone Synthase (Homo Sapiens) (DKMPPD3)
   2,3-diketo-5-methylthio-1-phosphopentane + H2O -> 1,2-Dihydroxy-5-(Methylthio)Pent-1-En-3-One + H+ + phosphate  (cytosol)
   Genes: IAU_RS12580 or WP_000027468.1

3. Acireductone Dixoygenase 1 (Homo Sapiens) (DKMPPD2)
   1,2-Dihydroxy-5-(Methylthio)Pent-1-En-3-One + O2 -> 2-keto-4-methylthiobutyrate + Formate + H+  (cytosol)
   Genes: IAU_RS12590

4. 2-keto-4-methylthiobutyrate transamination (UNK3), EC 2.6.1.5, 2.6.1.57
   2-keto-4-methylthiobutyrate + L-glutamate -> 2-Oxoglutarate + L-methionine  (cytosol)
   Genes: IAU_RS12570

5. Methionine Adenosyltransferase (METAT), EC 2.5.1.6
   ATP + H2O + L-methionine -> S-Adenosyl-L-methionine + phosphate + Diphosphate  (cytosol)
   Genes: IAU_RS16210

6. Methyltransferase (5MTHCYST), EC 2.1.1.-
   5 Methyltetrahydropteroyltri L glutamate + S-Adenosyl-L-homocysteine + H+ <-> S-Adenosyl-L-methionine + Tetrahydropteroyltri L glutamate  (cytosol)
   Genes: WP_001007591.1 or IAU_RS27520

7. S-Adenosyl-L-methionine DNA cytosine-5--methyltransferase (AMETDNAMT)
   S-Adenosyl-L-methionine + DNA cytosine -> S-Adenosyl-L-homocysteine + DNA 5-methylcytosine + H+  (cytosol)
   Genes: IAU_RS14270

8. Adenosylhomocysteinase (AHC), EC 3.3.1.1
   S-Adenosyl-L-homocysteine + H2O <-> Adenosine + L-homocysteine  (cytosol)
   Genes: IAU_RS02080 or WP_000589748.1 or WP_001064625.1 or WP_001007245.1 or IAU_RS25495 or WP_000806353.1 or WP_014297874.1 or WP_000844890.1 or IAU_RS08185 or IAU_RS24315 or IAU_RS13695 or WP_000798733.1

9. O-Acetyl-L-homoserine acetate-lyase (AHSERL3), EC 2.5.1.49
   O-Acetyl-L-homoserine + Reduced thioredoxin + thiosulfate(2-) <-> Acetate + H+ + L-homocysteine + Sulfite + Oxidized thioredoxin  (cytosol)
   Genes: IAU_RS13685 or IAU_RS17345

10. cysteine synthase (Thiosulfate) (CYSS3r), EC 2.5.1.47
   O-Acetyl-L-serine + Reduced thioredoxin + thiosulfate(2-) <-> Acetate + L-cysteine + H+ + Sulfite + Oxidized thioredoxin  (cytosol)
   Genes: IAU_RS29165 or WP_001103857.1 or IAU_RS07240

11. Cysteine Desulfhydrase (CYSDS), EC 4.4.1.1
   L-cysteine + H2O -> Hydrogen sulfide + Ammonium + Pyruvate  (cytosol)
   Genes: IAU_RS14255 or (WP_001201909.1 or IAU_RS13690 or WP_000122291.1 or IAU_RS19940 or WP_001175834.1)

12. O-acetylhomoserine (thiol)-lyase (AHSERL2), EC 2.5.1.49
   O-Acetyl-L-homoserine + Hydrogen sulfide -> Acetate + H+ + L-homocysteine  (cytosol)
   Genes: 718220.3.4058.peg

13. Cystathionine Beta-Synthase (CYSTS), EC 4.2.1.22
   L-homocysteine + L-serine -> L-cystathionine + H2O  (cytosol)
   Genes: 718220.3.3004_8.peg or 718220.3.4424_5.peg or 718220.3.5917_5.peg

14. Cystathionine G-Lyase (CYSTGL), EC 4.4.1.1
   L-cystathionine + H2O -> 2-Oxobutanoate + L-cysteine + Ammonium  (cytosol)
   Genes: IAU_RS14255

15. O-Acetyl-L-homoserine succinate-lyase (adding cysteine) (METB1), EC 2.5.1.48
   O-Acetyl-L-homoserine + L-cysteine -> Acetate + L-cystathionine + H+  (cytosol)
   Genes: 718220.3.2888.peg

16. cystathionine b-lyase (CYSTL), EC 4.4.1.8
   L-cystathionine + H2O -> L-homocysteine + Ammonium + Pyruvate  (cytosol)
   Genes: 718220.3.2889_18.peg

17. Methionine Synthase (METS), EC 2.1.1.13
   5-Methyltetrahydrofolate + L-homocysteine -> H+ + L-methionine + 5,6,7,8-Tetrahydrofolate  (cytosol)
   Genes: 718220.3.2886.peg

18. methionine g lyase (METGL), EC 4.4.1.11
   H2O + L-methionine -> 2-Oxobutanoate + Methanethiol + Ammonium  (cytosol)
   Genes: WP_001046588.1

19. L-methionine methanethiol-lyase (METML)
   L-methionine <-> 2-Aminobut-2-enoate + Methanethiol  (cytosol)
   Genes: WP_001046588.1

20. L-methionine-S-oxide reductase, reversible (METSOXR1r), EC 1.8.4.13, 1.8.4.14
   L-Methionine Sulfoxide + Reduced thioredoxin <-> H2O + L-methionine + Oxidized thioredoxin  (cytosol)
   Genes: IAU_RS17200 or IAU_RS07190

21. 5 methyltetrahydropteroyltriglutamate homocysteine S methyltransferase (MTHPTGHM), EC 2.1.1.14
   5 Methyltetrahydropteroyltri L glutamate + L-homocysteine -> L-methionine + Tetrahydropteroyltri L glutamate  (cytosol)
   Genes: 718220.3.5493_18.peg

22. 3-sulfolactate bisulfite-lyase (SLBSL)
   3-Sulfolactate <-> H+ + Pyruvate + Sulfite  (cytosol)
   Genes: IAU_RS01060 or WP_014297665.1 or IAU_RS11975 or WP_001177812.1 or IAU_RS18305

23. 3-Mercaptopyruvate:Cyanide Sulfurtransferase (HMR_6515), EC 2.8.1.2
   3-mercaptopyruvate + Sulfite -> Pyruvate + thiosulfate(2-)  (cytosol)
   Genes: WP_000815866.1 or IAU_RS12985

24. O-succinylhomoserine lyase reversible (SHSL1r), EC 4.2.99.9
   L-cysteine + O-Succinyl-L-homoserine <-> L-cystathionine + H+ + Succinate  (cytosol)
   Genes: WP_000103877.1 or IAU_RS13685

25. cysteine synthase (CYSS), EC 2.5.1.47
   O-Acetyl-L-serine + Hydrogen sulfide -> Acetate + L-cysteine + H+  (cytosol)
   Genes: 718220.3.3004_8.peg or 718220.3.4424_5.peg or 718220.3.5917_5.peg

26. O-succinylhomoserine lyase (H2S), irreversible (SHSL2), EC 4.2.99.9
   Hydrogen sulfide + O-Succinyl-L-homoserine -> H+ + L-homocysteine + Succinate  (cytosol)
   Genes: IAU_RS17345

27. S-adenosylhomocysteine nucleosidase reversible (AHCYSNS_r), EC 3.2.2.9
   S-Adenosyl-L-homocysteine + H2O <-> Adenine + S-Ribosyl-L-homocysteine  (cytosol)
   Genes: (IAU_RS03925 or IAU_RS02515 or IAU_RS02510 or WP_000218296.1 or IAU_RS14265) and (IAU_RS03925 or IAU_RS02515 or IAU_RS02510 or IAU_RS14265)

28. S-ribosylhomocysteine cleavage enzyme (RHCCE), EC 4.4.1.21
   S-Ribosyl-L-homocysteine -> 4,5-dihydroxy-2,3-pentanedione + L-homocysteine  (cytosol)
   Genes: IAU_RS16350 or WP_001141369.1

29. S-adenosyl-L-methionine:(S)-corytuberine N-methyltransferase (AMETNMT)
   S-Adenosyl-L-methionine + (S)-Corytuberine <-> S-Adenosyl-L-homocysteine + Magnoflorine  (cytosol)
   Genes: WP_000428846.1 or IAU_RS10050

30. S-adenosyl-L-methionine:S-adenosyl-L-methionine 3-amino-3-carboxypropyltransferase (AMTH3A3CPT)
   3 S-Adenosyl-L-methionine <-> 3 5-Methylthioadenosine + 4 H+ + Nicotianamine  (cytosol)
   Genes: IAU_RS07240 or WP_001103857.1 or IAU_RS29165

31. homoserine O-trans-acetylase (HSERTA), EC 2.3.1.31
   Acetyl-CoA + L-homoserine <-> O-Acetyl-L-homoserine + CoA  (cytosol)
   Genes: 718220.3.3361.peg

32. homoserine O-succinyltransferase (HSST), EC 2.3.1.46
   L-homoserine + Succinyl-CoA -> CoA + O-Succinyl-L-homoserine  (cytosol)
   Genes: 718220.3.4057.peg

33. O-succinylhomoserine lyase (elimination) (SHSL4)
   H2O + O-Succinyl-L-homoserine -> 2-Oxobutanoate + H+ + Ammonium + Succinate  (cytosol)
   Genes: WP_000103877.1 or IAU_RS13685

34. 3-Mercaptolactate:NAD+ Oxidoreductase (MCLOR), EC 1.1.1.27
   3-Mercaptolactate + NAD+ <-> H+ + 3-mercaptopyruvate + NADH  (cytosol)
   Genes: IAU_RS06885 or WP_000715337.1 or WP_000820657.1 or IAU_RS16755 or IAU_RS19465 or WP_000715326.1

35. 3-Mercaptopyruvate Sulfurtransferase (MCPST), EC 2.8.1.2
   hydrogen cyanide + 3-mercaptopyruvate -> H+ + Pyruvate + thiocyanate  (cytosol)
   Genes: IAU_RS12985 or WP_000815866.1

36. RE3009C
   Phosphoadenosine phosphosulfate + Reduced thioredoxin -> 2 H+ + adenosine 3,5-bismonophosphate(4-) + Sulfite + Oxidized thioredoxin  (cytosol)
   Genes: IAU_RS09000 and IAU_RS09000

37. Serine acetyltransferase (EC 2.3.1.30) (SERATi)
   Acetyl-CoA + L-serine -> O-Acetyl-L-serine + CoA  (cytosol)
   Genes: 718220.3.5467_3.peg or 718220.3.5757_1.peg

38. L-Serine Ammonia-Lyase Ec:4.3.1.17 (r0060)
   L-serine -> Ammonium + Pyruvate  (cytosol)
   Genes: IAU_RS13095 and IAU_RS13100